One subsystem of Saccharomyces cerevisiae S288c (tkn-tub/bioelectrodynamics), a genome-scale metabolic model of Saccharomyces cerevisiae S288C: 6 reactions.
The model file names no subsystems; reactions are grouped by the subsystem or pathway that their identifiers have in BiGG, VMH, KEGG or MetaCyc, so a group may be only a fragment of its pathway.

1. nitrilase
   2 H2O + Indole 3 acetonitrile -> Indole 3 acetate + Ammonium  (AUXOS)

2. nitrilase
   2 H2O + Indole 3 acetonitrile -> Indole 3 acetate + Ammonium  (PROTS)

3. urea carboxylase
   ATP + Bicarbonate + Urea <-> ADP + Allophanate + H + Phosphate  (AUXOS)

4. allophanate hydrolase
   Allophanate + 3 H + H2O -> 2 CO2 + 2 Ammonium  (AUXOS)

5. urea carboxylase
   ATP + Bicarbonate + Urea <-> ADP + Allophanate + H + Phosphate  (PROTS)

6. allophanate hydrolase
   Allophanate + 3 H + H2O -> 2 CO2 + 2 Ammonium  (PROTS)

Subsystem: Nitrogen metabolism